Streptomycin biosynthesis in Ruminococcus sp. CAG:488 (metagenomic species pangenome msp_0498)
Subsystem of Gut microbiome atlas model msp_0498, a genome-scale metabolic model of Ruminococcus sp. CAG:488 (metagenomic species pangenome msp_0498). It holds 7 reactions.
The model file names no subsystems; reactions are grouped by the subsystem or pathway that their identifiers have in BiGG, VMH, KEGG or MetaCyc, so a group may be only a fragment of its pathway.

- ATP + D-Glucose → ADP + D-glucose-6-phosphate in the cytosol. ATP:D-glucose 6-phosphotransferase (EC 2.7.1.1, 2.7.1.2), no gene assigned.
- NADH + H+ + 2-Inosose → NAD + L-Inositol in the cytosol. myo-Inositol:NAD+ 2-oxidoreductase (EC 1.1.1.18), no gene assigned.
- H2O + Inositol 3-phosphate → Phosphate + H+ + L-Inositol in the cytosol. 1D-myo-Inositol 3-phosphate phosphahydrolase (EC 3.1.3.25), no gene assigned.
- Glucose-1-phosphate + TTP ⇌ PPi + dTDPglucose in the cytosol. dTTP:alpha-D-glucose-1-phosphate thymidylyltransferase (EC 2.7.7.24, 2.7.7.33), no gene assigned.
- dTDPglucose → H2O + dTDP-4-oxo-6-deoxy-D-glucose in the cytosol. dTDPglucose 4,6-hydro-lyase (EC 4.2.1.46), no gene assigned.
- dTDP-4-oxo-6-deoxy-D-glucose ⇌ dTDP-4-oxo-L-rhamnose in the cytosol. dTDP-4-dehydro-6-deoxy-D-glucose 3,5-epimerase (EC 5.1.3.13), no gene assigned.
- NADPH + H+ + dTDP-4-oxo-L-rhamnose → NADP + dTDP-rhamnose in the cytosol. dTDP-6-deoxy-L-mannose:NADP+ 4-oxidoreductase (EC 1.1.1.133), no gene assigned.